One subsystem of AGORA2 Pseudomonas stutzeri XLDN R, a genome-scale metabolic model of Pseudomonas stutzeri XLDN R, version 2.01: 13 reactions and 17 genes.
Reactions are grouped by the subsystem they have in other AGORA2 strains.

reaction | equation | compartment | EC | gene rule | PMID
ATP phosphoribosyltransferase | ATP + 5-Phospho-alpha-D-ribose 1-diphosphate -> Diphosphate + 1-(5-Phosphoribosyl)-ATP | cytoplasm | 2.4.2.17 | 1200345.6.3512_2.peg or 1200345.6.3984_1.peg | -
phosphoribosyl-ATP pyrophosphatase | H2O + 1-(5-Phosphoribosyl)-ATP -> H+ + Diphosphate + 1-(5-Phosphoribosyl)-AMP | cytoplasm | 3.6.1.31 | 1200345.6.1451_4.peg | -
phosphoribosyl-AMP cyclohydrolase | H2O + 1-(5-Phosphoribosyl)-AMP -> 1-(5-Phosphoribosyl)-5-[(5-phosphoribosylamino)methylideneamino]imidazole-4-carboxamide | cytoplasm | 3.5.4.19 | 1200345.6.1452_5.peg | -
1-(5-phosphoribosyl)-5-[(5-phosphoribosylamino)methylideneamino)imidazole-4-carboxamide isomerase | 1-(5-Phosphoribosyl)-5-[(5-phosphoribosylamino)methylideneamino]imidazole-4-carboxamide <-> 5-[(5-phospho-1-deoxyribulos-1-ylamino)methylideneamino]-1-(5-phosphoribosyl)imidazole-4-carboxamide | cytoplasm | 5.3.1.16 | 1200345.6.490_6.peg | -
Imidazole-glycerol-3-phosphate synthase | L-glutamine + 5-[(5-phospho-1-deoxyribulos-1-ylamino)methylideneamino]-1-(5-phosphoribosyl)imidazole-4-carboxamide -> 5-Amino-1-(5-Phospho-D-ribosyl)imidazole-4-carboxamide + D-erythro-1-(Imidazol-4-yl)glycerol 3-phosphate + L-glutamate + H+ | cytoplasm | 2.4.2.- | 1200345.6.492_7.peg | -
imidazoleglycerol-phosphate dehydratase | D-erythro-1-(Imidazol-4-yl)glycerol 3-phosphate -> H2O + 3-(Imidazol-4-yl)-2-oxopropyl phosphate | cytoplasm | 4.2.1.19 | 1200345.6.493_8.peg | -
Histidinol-phosphate aminotransferase (EC 2.6.1.9) | 2-Oxoglutarate + L-Histidinol phosphate <-> L-glutamate + 3-(Imidazol-4-yl)-2-oxopropyl phosphate | cytoplasm | 2.6.1.9 | 1200345.6.3982_9.peg | -
histidinol-phosphatase | H2O + L-Histidinol phosphate -> L-Histidinol + phosphate | cytoplasm | 3.1.3.15 | 1200345.6.3339.peg | -
histidinol dehydrogenase | H2O + L-Histidinol + 2 NAD+ -> 3 H+ + L-histidine + 2 NADH | cytoplasm | 1.1.1.23 | 1200345.6.3983_15.peg | -
L-histidinol:NAD+ oxidoreductase | L-Histidinol + NAD+ <-> H+ + L-Histidinal + NADH | cytoplasm | - | A598_RS0120625 | -
L-histidinal:NAD+ oxidoreductase | H2O + L-Histidinal + NAD+ -> 2 H+ + L-histidine + NADH | cytoplasm | - | A598_RS0120625 | -
Imidazole Acetaldeyde Dehydrogenase | H2O + imidazole-4-acetaldehyde + NAD+ -> 2 H+ + imidazol-4-ylacetate + NADH | cytoplasm | 1.2.1.3 | A598_RS0118005 or A598_RS0102160 or A598_RS0117390 or A598_RS0110350 | -
iad[c] amidohydrolase | H2O + Indole-3-acetamide -> indole-3-acetate + Ammonium | cytoplasm | 3.5.1.4 | A598_RS0121285 or A598_RS0106295 | -

Subsystem: Histidine metabolism